A KEGG organism pathway
Organism: Acinetobacter baumannii ATCC 17978 (Prokaryotes > Bacteria > other Gammaproteobacteria > Acinetobacter) (part 2 of 2)
Derived from the reference map by orthology, which does not show that the pathway is active here.

## Further reactions
* Precorrin 2 <=> Sirohydrochlorin. Precorrin 2 + NAD+ <=> Sirohydrochlorin + NADH + H+ (R03947, EC 1.3.1.76). Catalysed by uroporphyrin-III C-methyltransferase / precorrin-2 dehydrogenase / sirohydrochlorin ferrochelatase: A1S_2697.
* Isocitrate <=> Glyoxylate. Isocitrate <=> Succinate + Glyoxylate (R00479, EC 4.1.3.1). Catalysed by isocitrate/methylisocitrate lyase: A1S_1008.
* 3-Phospho-D-glycerate <=> 3-Phosphonooxypyruvate. 3-Phospho-D-glycerate + NAD+ <=> 3-Phosphonooxypyruvate + NADH + H+ (R01513, EC 1.1.1.95). Catalysed by D-3-phosphoglycerate dehydrogenase / 2-oxoglutarate reductase: A1S_3152.
* D-Ribose 5-phosphate <=> 5-Phospho-alpha-D-ribose 1-diphosphate. ATP + D-Ribose 5-phosphate <=> AMP + 5-Phospho-alpha-D-ribose 1-diphosphate (R01049, EC 2.7.6.1). Catalysed by ribose-phosphate pyrophosphokinase: A1S_0829, A1S_1781.
* L-Serine <=> O-Acetyl-L-serine. L-Serine + Acetyl-CoA <=> O-Acetyl-L-serine + CoA (R00586, EC 2.3.1.30). Catalysed by serine O-acetyltransferase: A1S_1407, A1S_1463.
* Hydrogen sulfide + O-Acetyl-L-serine <=> Acetate + L-Cysteine. O-Acetyl-L-serine + Hydrogen sulfide <=> L-Cysteine + Acetate (R00897, EC 2.5.1.47). Catalysed by cysteine synthase: A1S_0177.
* L-Serine <=> 5,10-Methylenetetrahydromethanopterin. L-Serine + 5,6,7,8-Tetrahydromethanopterin <=> 5,10-Methylenetetrahydromethanopterin + Glycine + H2O (R09099, EC 2.1.2.1). Catalysed by glycine hydroxymethyltransferase: A1S_2307.
* 2-Phospho-D-glycerate <=> 3-Phospho-D-glycerate (R01518, EC 5.4.2.12). Catalysed by 2,3-bisphosphoglycerate-independent phosphoglycerate mutase: A1S_0230.
* alpha-D-Glucose 6-phosphate <=> beta-D-Fructose 6-phosphate (R02740, EC 5.3.1.9). Catalysed by glucose-6-phosphate isomerase: A1S_0064.
* Toluate <=> cis-1,2-Dihydroxy-4-methylcyclohexa-3,5-diene-1-carboxylate. Toluate + Oxygen + NADPH + H+ <=> cis-1,2-Dihydroxy-4-methylcyclohexa-3,5-diene-1-carboxylate + NADP+ (R05291, EC 1.14.12.-). Catalysed by benzoate/toluate 1,2-dioxygenase subunit alpha: A1S_1215; benzoate/toluate 1,2-dioxygenase subunit beta: A1S_1214; benzoate/toluate 1,2-dioxygenase reductase component: A1S_1213.
* cis-1,2-Dihydroxy-4-methylcyclohexa-3,5-diene-1-carboxylate <=> 4-Methylcatechol. cis-1,2-Dihydroxy-4-methylcyclohexa-3,5-diene-1-carboxylate + NADP+ <=> 4-Methylcatechol + CO2 + NADPH + H+ (R05293, EC 1.3.1.67). Catalysed by dihydroxycyclohexadiene carboxylate dehydrogenase: A1S_1212.
* 4-Maleylacetoacetate <=> 4-Fumarylacetoacetate (R03181, EC 5.2.1.2). Catalysed by maleylacetoacetate isomerase: A1S_3415.
* 3,4-Dihydroxybenzoate <=> 3-Carboxy-cis,cis-muconate. 3,4-Dihydroxybenzoate + Oxygen <=> 3-Carboxy-cis,cis-muconate (R01631, EC 1.13.11.3). Catalysed by protocatechuate 3,4-dioxygenase, alpha subunit: A1S_1884; protocatechuate 3,4-dioxygenase, beta subunit: A1S_1885.
* 4-Hydroxybenzoate <=> 3,4-Dihydroxybenzoate. 4-Hydroxybenzoate + Oxygen + NADPH + H+ <=> 3,4-Dihydroxybenzoate + NADP+ + H2O (R01298, EC 1.14.13.2). Catalysed by p-hydroxybenzoate 3-monooxygenase: A1S_1356.
* Benzoate <=> (1R,6S)-1,6-Dihydroxycyclohexa-2,4-diene-1-carboxylate. Benzoate + NADPH + H+ + Oxygen <=> (1R,6S)-1,6-Dihydroxycyclohexa-2,4-diene-1-carboxylate + NADP+ (R05622, EC 1.14.12.10). Catalysed by benzoate/toluate 1,2-dioxygenase subunit alpha: A1S_1215; benzoate/toluate 1,2-dioxygenase subunit beta: A1S_1214; benzoate/toluate 1,2-dioxygenase reductase component: A1S_1213.
* S-Formylglutathione <=> Formate. S-Formylglutathione + H2O <=> Formate + Glutathione (R00527, EC 3.1.2.12). Catalysed by S-formylglutathione hydrolase: A1S_0703.
* D-Gluconic acid <=> 6-Phospho-D-gluconate. ATP + D-Gluconic acid <=> ADP + 6-Phospho-D-gluconate (R01737, EC 2.7.1.12). Catalysed by gluconokinase: A1S_0486.
* D-Gluconic acid <=> 2-Keto-D-gluconic acid. D-Gluconic acid + NADP+ <=> 2-Keto-D-gluconic acid + NADPH + H+ (R01739, EC 1.1.1.215). Catalysed by glyoxylate/hydroxypyruvate/2-ketogluconate reductase: A1S_2248.
* L-Aspartate 4-semialdehyde <=> (2S,4S)-4-Hydroxy-2,3,4,5-tetrahydrodipicolinate. L-Aspartate 4-semialdehyde + Pyruvate <=> (2S,4S)-4-Hydroxy-2,3,4,5-tetrahydrodipicolinate + H2O (R10147, EC 4.3.3.7). Catalysed by 4-hydroxy-tetrahydrodipicolinate synthase: A1S_0203, A1S_0916, A1S_3423.
* L-2,4-Diaminobutanoate <=> 1,3-Diaminopropane. L-2,4-Diaminobutanoate <=> 1,3-Diaminopropane + CO2 (R07650, EC 4.1.1.86). Catalysed by L-2,4-diaminobutyrate decarboxylase: A1S_2453.
* 3-Hydroxypimeloyl-CoA <=> 3-Oxopimeloyl-CoA. 3-Hydroxypimeloyl-CoA + NAD+ <=> 3-Oxopimeloyl-CoA + NADH + H+ (R05305, EC 1.1.1.35). Catalysed by 3-hydroxyacyl-CoA dehydrogenase / enoyl-CoA hydratase / 3-hydroxybutyryl-CoA epimerase: A1S_2854.
* 3-Oxopimeloyl-CoA <=> Glutaryl-CoA. 3-Oxopimeloyl-CoA + CoA <=> Glutaryl-CoA + Acetyl-CoA (R05586, EC 2.3.1.16). Catalysed by acetyl-CoA acyltransferase: A1S_0305.
* Xanthine <=> Urate. Xanthine + NAD+ + H2O <=> Urate + NADH + H+ (R02103, EC 1.17.1.4). Catalysed by xanthine dehydrogenase small subunit: A1S_2365; xanthine dehydrogenase large subunit: A1S_2364.
* 5-Hydroxyisourate <=> 5-Hydroxy-2-oxo-4-ureido-2,5-dihydro-1H-imidazole-5-carboxylate. 5-Hydroxyisourate + H2O <=> 5-Hydroxy-2-oxo-4-ureido-2,5-dihydro-1H-imidazole-5-carboxylate (R06601, EC 3.5.2.17). Catalysed by 5-hydroxyisourate hydrolase: A1S_3353.
* 5-Hydroxy-2-oxo-4-ureido-2,5-dihydro-1H-imidazole-5-carboxylate <=> (S)-Allantoin. 5-Hydroxy-2-oxo-4-ureido-2,5-dihydro-1H-imidazole-5-carboxylate <=> (S)-Allantoin + CO2 (R06604, EC 4.1.1.97). Catalysed by 2-oxo-4-hydroxy-4-carboxy-5-ureidoimidazoline decarboxylase: A1S_3352.
* (S)-Allantoin <=> Allantoate. (S)-Allantoin + H2O <=> Allantoate (R02425, EC 3.5.2.5). Catalysed by allantoinase: A1S_3351.
* Allantoate <=> (S)-Ureidoglycolate + Urea. Allantoate + H2O <=> (S)-Ureidoglycolate + Urea (R02422, EC 3.5.3.4). Catalysed by allantoicase: A1S_3357.
* Urea <=> HCO3- + Ammonia. Urea + 2 H2O <=> HCO3- + 2 Ammonia (R13420, EC 3.5.1.5). Catalysed by urease subunit alpha: A1S_1014; urease subunit beta: A1S_1013; urease subunit gamma: A1S_1012.
* Ammonia <=> L-Glutamine. ATP + L-Glutamate + Ammonia <=> ADP + Orthophosphate + L-Glutamine (R00253, EC 6.3.1.2). Catalysed by glutamine synthetase: A1S_2352.
* (S)-Allantoin <=> (R)(-)-Allantoin (R03925, EC 5.1.99.3). Catalysed by allantoin racemase: A1S_1446.
* Urate <=> 5-Hydroxyisourate. Urate + NADH + H+ + Oxygen <=> 5-Hydroxyisourate + NAD+ + H2O (R09514, EC 1.14.13.113). Catalysed by FAD-dependent urate hydroxylase: A1S_3356.
* Acrylic acid <=> Acrylamide. Acrylic acid + Ammonia <=> Acrylamide + H2O (R05551, EC 3.5.1.4). Catalysed by amidase: A1S_1865.
* 3'-Phosphoadenylyl sulfate <=> Adenylyl sulfate. 3'-Phosphoadenylyl sulfate + H2O <=> Adenylyl sulfate + Orthophosphate (R00508, EC 3.1.3.7). Catalysed by 3'(2'), 5'-bisphosphate nucleotidase: A1S_1615.
* O-Succinyl-L-homoserine + Hydrogen sulfide <=> L-Homocysteine + Succinate (R01288, EC 2.5.1.-). Catalysed by O-succinylhomoserine sulfhydrylase: A1S_1683.
* Hydrogen sulfide <=> Polysulfide. n Hydrogen sulfide + n Quinone <=> Polysulfide + n Hydroquinone (R10152, EC 1.8.5.4). Catalysed by sulfide:quinone oxidoreductase: A1S_1709.
* Thiosulfate <=> Sulfite. Thiosulfate + Cyanide ion <=> Sulfite + Thiocyanate (R01931, EC 2.8.1.1). Catalysed by thiosulfate/3-mercaptopyruvate sulfurtransferase: A1S_3379.
* D-Glucose 1-phosphate <=> UDP-glucose. UTP + D-Glucose 1-phosphate <=> Diphosphate + UDP-glucose (R00289, EC 2.7.7.9). Catalysed by UTP--glucose-1-phosphate uridylyltransferase: A1S_0062.
* UDP-glucose <=> UDP-glucuronate. UDP-glucose + H2O + 2 NAD+ <=> UDP-glucuronate + 2 NADH + 2 H+ (R00286, EC 1.1.1.22). Catalysed by UDPglucose 6-dehydrogenase: A1S_0063.
* O-Phospho-L-serine <=> L-Serine. O-Phospho-L-serine + H2O <=> L-Serine + Orthophosphate (R00582, EC 3.1.3.3). Catalysed by phosphoserine phosphatase: A1S_3386; phosphoserine / homoserine phosphotransferase: A1S_2774.
* (R)-Lactate <=> Pyruvate. (R)-Lactate + NAD+ <=> Pyruvate + NADH + H+ (R00704, EC 1.1.1.28). Catalysed by D-lactate dehydrogenase (quinone): A1S_0070.
* Ethanol <=> Acetaldehyde. Ethanol + NADP+ <=> Acetaldehyde + NADPH + H+ (R00746, EC 1.1.1.2). Catalysed by alcohol/geraniol dehydrogenase (NADP+): A1S_3436; alcohol dehydrogenase (NADP+): A1S_1788.
* Ethanol <=> Acetaldehyde. Ethanol + NAD+ <=> Acetaldehyde + NADH + H+ (R00754, EC 1.1.1.1). Catalysed by alcohol dehydrogenase: A1S_2053, A1S_2702; alcohol dehydrogenase: A1S_2098.
* D-Fructose 1-phosphate <=> Glycerone phosphate. D-Fructose 1-phosphate <=> Glycerone phosphate + D-Glyceraldehyde (R02568, EC 4.1.2.13). Catalysed by fructose-bisphosphate aldolase, class II: A1S_1544.
* alpha-D-Glucose <=> beta-D-Glucose (R01602, EC 5.1.3.3). Catalysed by aldose 1-epimerase: A1S_0965.
* D-Glucose 1-phosphate <=> alpha-D-Glucose 6-phosphate (R00959, EC 5.4.2.2). Catalysed by phosphomannomutase / phosphoglucomutase: A1S_0887.
* Butanoyl-CoA <=> Crotonoyl-CoA. Butanoyl-CoA + FAD <=> FADH2 + Crotonoyl-CoA (R01175, EC 1.3.8.1). Catalysed by butyryl-CoA dehydrogenase: A1S_0105.
* Cholesterol <=> Cholest-4-en-3-one. Cholesterol + Oxygen <=> Cholest-4-en-3-one + Hydrogen peroxide (R01459, EC 1.1.3.6). Catalysed by cholesterol oxidase: A1S_1119.
* Pyridoxamine <=> Pyridoxal. Pyridoxamine + H2O + Oxygen <=> Pyridoxal + Ammonia + Hydrogen peroxide (R01710, EC 1.4.3.5). Catalysed by pyridoxamine 5'-phosphate oxidase: A1S_3319.
* Pyridoxine <=> Pyridoxal. Pyridoxine + Oxygen <=> Pyridoxal + Hydrogen peroxide (R01711, EC 1.4.3.5). Catalysed by pyridoxamine 5'-phosphate oxidase: A1S_3319.
* L-Homoserine <=> O-Phospho-L-homoserine. ATP + L-Homoserine <=> ADP + O-Phospho-L-homoserine (R01771, EC 2.7.1.39). Catalysed by phosphoserine / homoserine phosphotransferase: A1S_2774; homoserine kinase type II: A1S_3244.
* O-Phospho-L-homoserine <=> L-Threonine. O-Phospho-L-homoserine + H2O <=> L-Threonine + Orthophosphate (R01466, EC 4.2.3.1). Catalysed by threonine synthase: A1S_0238.
* L-Homoserine <=> L-Aspartate 4-semialdehyde. L-Homoserine + NAD+ <=> L-Aspartate 4-semialdehyde + NADH + H+ (R01773, EC 1.1.1.3). Catalysed by homoserine dehydrogenase: A1S_0239, A1S_1711.
* L-Homoserine <=> L-Aspartate 4-semialdehyde. L-Homoserine + NADP+ <=> L-Aspartate 4-semialdehyde + NADPH + H+ (R01775, EC 1.1.1.3). Catalysed by homoserine dehydrogenase: A1S_0239, A1S_1711.
* L-Homoserine <=> O-Succinyl-L-homoserine. Succinyl-CoA + L-Homoserine <=> CoA + O-Succinyl-L-homoserine (R01777, EC 2.3.1.46). Catalysed by homoserine O-acetyltransferase/O-succinyltransferase: A1S_0471.
* N-Succinyl-LL-2,6-diaminoheptanedioate <=> LL-2,6-Diaminoheptanedioate. N-Succinyl-LL-2,6-diaminoheptanedioate + H2O <=> Succinate + LL-2,6-Diaminoheptanedioate (R02734, EC 3.5.1.18). Catalysed by succinyl-diaminopimelate desuccinylase: A1S_2810.
* LL-2,6-Diaminoheptanedioate <=> meso-2,6-Diaminoheptanedioate (R02735, EC 5.1.1.7). Catalysed by diaminopimelate epimerase: A1S_2631.
* meso-2,6-Diaminoheptanedioate <=> L-Lysine. meso-2,6-Diaminoheptanedioate <=> L-Lysine + CO2 (R00451, EC 4.1.1.20). Catalysed by diaminopimelate decarboxylase: A1S_2632, A1S_3463.
* 4-Hydroxy-3-methoxy-benzaldehyde <=> Vanillate. 4-Hydroxy-3-methoxy-benzaldehyde + NAD+ + H2O <=> Vanillate + NADH + H+ (R05699, EC 1.2.1.67). Catalysed by vanillin dehydrogenase: A1S_1110.
* Vanillate <=> 3,4-Dihydroxybenzoate. Vanillate + Oxygen + NADH + H+ <=> 3,4-Dihydroxybenzoate + NAD+ + H2O + Formaldehyde (R05274, EC 1.14.13.82). Catalysed by vanillate monooxygenase: A1S_1116; vanillate monooxygenase ferredoxin subunit: A1S_1115.
* L-Fuculose 1-phosphate <=> (S)-Lactaldehyde + Glycerone phosphate. L-Fuculose 1-phosphate <=> Glycerone phosphate + (S)-Lactaldehyde (R02262, EC 4.1.2.17). Catalysed by L-fuculose-phosphate aldolase: A1S_0204.
* D-Fructose <=> D-Fructose 1-phosphate. Protein N(pi)-phospho-L-histidine + D-Fructose <=> Protein histidine + D-Fructose 1-phosphate (R03232, EC 2.7.1.202). Catalysed by fructose PTS system EIIBC or EIIC component: A1S_1947.
* 2-Carboxy-2,5-dihydro-5-oxofuran-2-acetate <=> 3-Carboxy-cis,cis-muconate (R03307, EC 5.5.1.2). Catalysed by 3-carboxy-cis,cis-muconate cycloisomerase: A1S_1890.
* 2-Carboxy-2,5-dihydro-5-oxofuran-2-acetate <=> 2-Oxo-2,3-dihydrofuran-5-acetate. 2-Carboxy-2,5-dihydro-5-oxofuran-2-acetate <=> 2-Oxo-2,3-dihydrofuran-5-acetate + CO2 (R03470, EC 4.1.1.44). Catalysed by 4-carboxymuconolactone decarboxylase: A1S_1886, A1S_2332.
* Geraniol <=> Geranial. Geraniol + NADP+ <=> Geranial + NADPH + H+ (R03581, EC 1.1.1.183). Catalysed by alcohol/geraniol dehydrogenase (NADP+): A1S_3436.
* Geranoyl-CoA <=> 3-(4-Methylpent-3-en-1-yl)pent-2-enedioyl-CoA. ATP + Geranoyl-CoA + HCO3- <=> ADP + Orthophosphate + 3-(4-Methylpent-3-en-1-yl)pent-2-enedioyl-CoA (R03494, EC 6.4.1.5). Catalysed by geranyl-CoA carboxylase alpha subunit: A1S_3005; geranyl-CoA carboxylase beta subunit: A1S_3008.
* 3-(4-Methylpent-3-en-1-yl)pent-2-enedioyl-CoA <=> 3-Hydroxy-3-(4-methylpent-3-en-1-yl)glutaryl-CoA. 3-Hydroxy-3-(4-methylpent-3-en-1-yl)glutaryl-CoA <=> 3-(4-Methylpent-3-en-1-yl)pent-2-enedioyl-CoA + H2O (R03493, EC 4.2.1.57). Catalysed by isohexenylglutaconyl-CoA hydratase: A1S_3006.
* 3-Hydroxy-3-(4-methylpent-3-en-1-yl)glutaryl-CoA <=> 7-Methyl-3-oxo-6-octenoyl-CoA. 3-Hydroxy-3-(4-methylpent-3-en-1-yl)glutaryl-CoA <=> 7-Methyl-3-oxo-6-octenoyl-CoA + Acetate (R08090, EC 4.1.3.4). Catalysed by hydroxymethylglutaryl-CoA lyase: A1S_1372.
* 7-Methyl-3-oxo-6-octenoyl-CoA <=> 5-Methylhex-4-enoyl-CoA + Acetyl-CoA. 7-Methyl-3-oxo-6-octenoyl-CoA + CoA <=> 5-Methylhex-4-enoyl-CoA + Acetyl-CoA (R08091, EC 2.3.1.16). Catalysed by acetyl-CoA acyltransferase: A1S_0305.
* (2E)-5-Methylhexa-2,4-dienoyl-CoA <=> 3-Hydroxy-5-methylhex-4-enoyl-CoA. (2E)-5-Methylhexa-2,4-dienoyl-CoA + H2O <=> 3-Hydroxy-5-methylhex-4-enoyl-CoA (R08093, EC 4.2.1.17). Catalysed by enoyl-CoA hydratase: A1S_0106, A1S_1341; 3-hydroxyacyl-CoA dehydrogenase / enoyl-CoA hydratase / 3-hydroxybutyryl-CoA epimerase: A1S_2854.
* 3-Hydroxy-5-methylhex-4-enoyl-CoA <=> 5-Methyl-3-oxo-4-hexenoyl-CoA. 3-Hydroxy-5-methylhex-4-enoyl-CoA + NAD+ <=> 5-Methyl-3-oxo-4-hexenoyl-CoA + NADH + H+ (R08094, EC 1.1.1.35). Catalysed by 3-hydroxyacyl-CoA dehydrogenase / enoyl-CoA hydratase / 3-hydroxybutyryl-CoA epimerase: A1S_2854.
* 5-Methyl-3-oxo-4-hexenoyl-CoA <=> 3-Methylcrotonyl-CoA. 5-Methyl-3-oxo-4-hexenoyl-CoA + CoA <=> 3-Methylcrotonyl-CoA + Acetyl-CoA (R08095, EC 2.3.1.16). Catalysed by acetyl-CoA acyltransferase: A1S_0305.
* 2-Aminoethylphosphonate <=> Phosphonoacetaldehyde. 2-Aminoethylphosphonate + Pyruvate <=> Phosphonoacetaldehyde + L-Alanine (R04152, EC 2.6.1.37). Catalysed by 2-aminoethylphosphonate-pyruvate transaminase: A1S_1364.
* O-Phospho-L-serine <=> 3-Phosphonooxypyruvate. O-Phospho-L-serine + 2-Oxoglutarate <=> 3-Phosphonooxypyruvate + L-Glutamate (R04173, EC 2.6.1.52). Catalysed by phosphoserine aminotransferase: A1S_2617.
* 2,3,4,5-Tetrahydrodipicolinate <=> (2S,4S)-4-Hydroxy-2,3,4,5-tetrahydrodipicolinate. 2,3,4,5-Tetrahydrodipicolinate + NAD+ + H2O <=> (2S,4S)-4-Hydroxy-2,3,4,5-tetrahydrodipicolinate + NADH + H+ (R04198, EC 1.17.1.8). Catalysed by 4-hydroxy-tetrahydrodipicolinate reductase: A1S_3442.
* 2,3,4,5-Tetrahydrodipicolinate <=> (2S,4S)-4-Hydroxy-2,3,4,5-tetrahydrodipicolinate. 2,3,4,5-Tetrahydrodipicolinate + NADP+ + H2O <=> (2S,4S)-4-Hydroxy-2,3,4,5-tetrahydrodipicolinate + NADPH + H+ (R04199, EC 1.17.1.8). Catalysed by 4-hydroxy-tetrahydrodipicolinate reductase: A1S_3442.
* 3-Chloro-cis,cis-muconate <=> Protoanemonin. 3-Chloro-cis,cis-muconate <=> Protoanemonin + Hydrochloric acid + CO2 (R05390, EC 5.5.1.1). Catalysed by muconate cycloisomerase: A1S_1843.
* Protoanemonin <=> cis-Acetylacrylate. Protoanemonin + H2O <=> cis-Acetylacrylate (R05510, EC 3.1.1.45). Catalysed by carboxymethylenebutenolidase: A1S_1741.
* 2,3,4,5-Tetrahydrodipicolinate <=> N-Succinyl-2-L-amino-6-oxoheptanedioate. Succinyl-CoA + 2,3,4,5-Tetrahydrodipicolinate + H2O <=> CoA + N-Succinyl-2-L-amino-6-oxoheptanedioate (R04365, EC 2.3.1.117). Catalysed by 2,3,4,5-tetrahydropyridine-2,6-dicarboxylate N-succinyltransferase: A1S_2539.
* N-Succinyl-LL-2,6-diaminoheptanedioate <=> N-Succinyl-2-L-amino-6-oxoheptanedioate. N-Succinyl-LL-2,6-diaminoheptanedioate + 2-Oxoglutarate <=> N-Succinyl-2-L-amino-6-oxoheptanedioate + L-Glutamate (R04475, EC 2.6.1.17). Catalysed by acetylornithine/N-succinyldiaminopimelate aminotransferase: A1S_1936; N-succinyldiaminopimelate aminotransferase: A1S_1473.
* cis-4-Carboxymethylenebut-2-en-4-olide <=> 2-Maleylacetate. cis-4-Carboxymethylenebut-2-en-4-olide + H2O <=> 2-Maleylacetate (R03893, EC 3.1.1.45). Catalysed by carboxymethylenebutenolidase: A1S_1741.
* 4-Methylmuconolactone <=> 3-Methyl-cis,cis-hexadienedioate (R05300, EC 5.5.1.1). Catalysed by muconate cycloisomerase: A1S_1843.
* trans-3-Chloro-2-propene-1-ol <=> trans-3-Chloroallyl aldehyde. trans-3-Chloro-2-propene-1-ol + NAD+ <=> trans-3-Chloroallyl aldehyde + NADH + H+ (R05233, EC 1.1.1.1). Catalysed by alcohol dehydrogenase: A1S_2053, A1S_2702; alcohol dehydrogenase: A1S_2098.
* cis-3-Chloro-2-propene-1-ol <=> cis-3-Chloroallyl aldehyde. cis-3-Chloro-2-propene-1-ol + NAD+ <=> cis-3-Chloroallyl aldehyde + NADH + H+ (R05234, EC 1.1.1.1). Catalysed by alcohol dehydrogenase: A1S_2053, A1S_2702; alcohol dehydrogenase: A1S_2098.
* 2,4-Dichlorophenol <=> 3,5-Dichlorocatechol. 2,4-Dichlorophenol + Oxygen + NADPH + H+ <=> 3,5-Dichlorocatechol + NADP+ + H2O (R03997, EC 1.14.13.20). Catalysed by 2,4-dichlorophenol 6-monooxygenase: A1S_1079.
* Phenylacetaldehyde <=> Phenylacetic acid. Phenylacetaldehyde + NAD+ + H2O <=> Phenylacetic acid + NADH + H+ (R02536, EC 1.2.1.39). Catalysed by phenylacetaldehyde dehydrogenase: A1S_1852.
* Benzoylacetyl-CoA <=> Benzoyl-CoA. Benzoylacetyl-CoA + CoA <=> Benzoyl-CoA + Acetyl-CoA (R05506, EC 2.3.1.16). Catalysed by acetyl-CoA acyltransferase: A1S_0305.
* Phenylpropanoate <=> cis-3-(Carboxy-ethyl)-3,5-cyclo-hexadiene-1,2-diol. Phenylpropanoate + Oxygen + NADH + H+ <=> cis-3-(Carboxy-ethyl)-3,5-cyclo-hexadiene-1,2-diol + NAD+ (R06782, EC 1.14.12.19). Catalysed by 3-phenylpropionate/trans-cinnamate dioxygenase ferredoxin reductase component: A1S_0951.
* 4-Chlorophenol <=> 4-Chlorocatechol. 4-Chlorophenol + Oxygen + NADPH + H+ <=> 4-Chlorocatechol + NADP+ + H2O (R05441, EC 1.14.13.20). Catalysed by 2,4-dichlorophenol 6-monooxygenase: A1S_1079.
* 4-Chlorocatechol <=> 3-Chloro-cis,cis-muconate. 4-Chlorocatechol + Oxygen <=> 3-Chloro-cis,cis-muconate (R04258, EC 1.13.11.1). Catalysed by catechol 1,2-dioxygenase: A1S_1845.
* cis-2-Chloro-4-carboxymethylenebut-2-en-1,4-olide <=> 2-Chloromaleylacetate. cis-2-Chloro-4-carboxymethylenebut-2-en-1,4-olide + H2O <=> 2-Chloromaleylacetate (R05511, EC 3.1.1.45). Catalysed by carboxymethylenebutenolidase: A1S_1741.
* trans-4-Carboxymethylenebut-2-en-4-olide <=> 2-Maleylacetate. trans-4-Carboxymethylenebut-2-en-4-olide + H2O <=> 2-Maleylacetate (R06838, EC 3.1.1.45). Catalysed by carboxymethylenebutenolidase: A1S_1741.
* Urea-1-carboxylate <=> CO2. Urea-1-carboxylate + H2O <=> 2 CO2 + 2 Ammonia (R00005, EC 3.5.1.54). Catalysed by allophanate hydrolase: A1S_1283.
* Ferulate <=> Feruloyl-CoA. Ferulate + CoA + ATP <=> Feruloyl-CoA + Products of ATP breakdown (R05744, EC 6.2.1.34). Catalysed by trans-feruloyl-CoA synthase: A1S_1109.
* 2,5-Dichloro-carboxymethylenebut-2-en-4-olide <=> 2,5-Dichloro-4-oxohex-2-enedioate. 2,5-Dichloro-carboxymethylenebut-2-en-4-olide + H2O <=> 2,5-Dichloro-4-oxohex-2-enedioate (R06835, EC 3.1.1.45). Catalysed by carboxymethylenebutenolidase: A1S_1741.
* 1-Hydroxymethylnaphthalene <=> 1-Naphthaldehyde. 1-Hydroxymethylnaphthalene + NAD+ <=> 1-Naphthaldehyde + NADH + H+ (R06917, EC 1.1.1.1). Catalysed by alcohol dehydrogenase: A1S_2053, A1S_2702; alcohol dehydrogenase: A1S_2098.
* (2-Naphthyl)methanol <=> 2-Naphthaldehyde. (2-Naphthyl)methanol + NAD+ <=> 2-Naphthaldehyde + NADH + H+ (R06927, EC 1.1.1.1). Catalysed by alcohol dehydrogenase: A1S_2053, A1S_2702; alcohol dehydrogenase: A1S_2098.
* 2-Phenylacetamide <=> Phenylacetic acid. 2-Phenylacetamide + H2O <=> Phenylacetic acid + Ammonia (R02540, EC 3.5.1.4). Catalysed by amidase: A1S_1865.
* Thiobenzamide <=> Thiobenzamide S-oxide. Thiobenzamide + Oxygen + NADPH + H+ <=> Thiobenzamide S-oxide + NADP+ + H2O (R07836, EC 1.14.13.-). Catalysed by monooxygenase: A1S_3054.
* Thiobenzamide S-oxide <=> Thiobenzamide S,S-dioxide. Thiobenzamide S-oxide + NADPH + H+ + Oxygen <=> Thiobenzamide S,S-dioxide + NADP+ + H2O (R07837, EC 1.14.13.-). Catalysed by monooxygenase: A1S_3054.
* Benzamide <=> Benzoate. Benzamide + H2O <=> Benzoate + Ammonia (R05590, EC 3.5.1.4). Catalysed by amidase: A1S_1865.
* Trinitrotoluene <=> 4-Hydroxylamino-2,6-dinitrotoluene. Trinitrotoluene + 2 NADPH + 2 H+ <=> 4-Hydroxylamino-2,6-dinitrotoluene + 2 NADP+ + H2O (R08014, EC 1.-.-.-). Catalysed by nitroreductase / dihydropteridine reductase: A1S_2111.
* Trinitrotoluene <=> 4-Hydroxylamino-2,6-dinitrotoluene. Trinitrotoluene + 2 NADH + 2 H+ <=> 4-Hydroxylamino-2,6-dinitrotoluene + 2 NAD+ + H2O (R08017, EC 1.-.-.-). Catalysed by nitroreductase / dihydropteridine reductase: A1S_2111.
* Trinitrotoluene <=> 2-Hydroxylamino-4,6-dinitrotoluene. Trinitrotoluene + 2 NADH + 2 H+ <=> 2-Hydroxylamino-4,6-dinitrotoluene + 2 NAD+ + H2O (R08042, EC 1.-.-.-). Catalysed by nitroreductase / dihydropteridine reductase: A1S_2111.
* Nerol <=> cis-Citral. Nerol + NADP+ <=> cis-Citral + NADPH + H+ (R08083, EC 1.1.1.183). Catalysed by alcohol/geraniol dehydrogenase (NADP+): A1S_3436.
* Links (R)-(+)-Citronellal and Citronellate. (R)-(+)-Citronellal + NAD+ + H2O <=> Citronellate + NADH + H+ (R08087, EC 1.2.1.-). Catalysed by citronellol/citronellal dehydrogenase: A1S_2411, A1S_3009.
* Citronellate <=> Citronellyl-CoA. Citronellate + CoA + ATP <=> Citronellyl-CoA + AMP + Diphosphate (R08088, EC 6.2.1.-). Catalysed by citronellyl-CoA synthetase: A1S_0402.
* Citronellyl-CoA <=> Geranoyl-CoA. Citronellyl-CoA + Acceptor <=> Geranoyl-CoA + Reduced acceptor (R08089, EC 1.3.99.-). Catalysed by citronellyl-CoA dehydrogenase: A1S_3007.
* Links (S)-(-)-Citronellal and Citronellate. (S)-(-)-Citronellal + NAD+ + H2O <=> Citronellate + NADH + H+ (R08096, EC 1.2.1.-). Catalysed by citronellol/citronellal dehydrogenase: A1S_2411, A1S_3009.
* 2-Fluorobenzoate <=> 2-Fluorocyclohexadiene-cis,cis-1,2-diol-1-carboxylate. 2-Fluorobenzoate + NADH + H+ + Oxygen <=> 2-Fluorocyclohexadiene-cis,cis-1,2-diol-1-carboxylate + NAD+ (R08100, EC 1.14.12.10). Catalysed by benzoate/toluate 1,2-dioxygenase subunit alpha: A1S_1215; benzoate/toluate 1,2-dioxygenase subunit beta: A1S_1214; benzoate/toluate 1,2-dioxygenase reductase component: A1S_1213.
* 2-Fluorobenzoate <=> 6-Fluorocyclohexadiene-cis,cis-1,2-diol-1-carboxylate. 2-Fluorobenzoate + NADH + H+ + Oxygen <=> 6-Fluorocyclohexadiene-cis,cis-1,2-diol-1-carboxylate + NAD+ (R08101, EC 1.14.12.10). Catalysed by benzoate/toluate 1,2-dioxygenase subunit alpha: A1S_1215; benzoate/toluate 1,2-dioxygenase subunit beta: A1S_1214; benzoate/toluate 1,2-dioxygenase reductase component: A1S_1213.
* 3-Fluorocatechol <=> 2-Fluoro-cis,cis-muconate. 3-Fluorocatechol + Oxygen <=> 2-Fluoro-cis,cis-muconate (R08114, EC 1.13.11.1). Catalysed by catechol 1,2-dioxygenase: A1S_1845.
* 5-Fluoromuconolactone <=> 2-Maleylacetate. 5-Fluoromuconolactone + H2O <=> 2-Maleylacetate + Hydrofluoric acid (R08120, EC 3.1.1.45). Catalysed by carboxymethylenebutenolidase: A1S_1741.
* 4-Fluorocatechol <=> 3-Fluoro-cis,cis-muconate. 4-Fluorocatechol + Oxygen <=> 3-Fluoro-cis,cis-muconate (R08115, EC 1.13.11.1). Catalysed by catechol 1,2-dioxygenase: A1S_1845.
* 3-Fluoro-cis,cis-muconate <=> 4-Fluoromuconolactone (R08116, EC 5.5.1.1). Catalysed by muconate cycloisomerase: A1S_1843.
* 4-Fluoromuconolactone <=> 2-Maleylacetate. 4-Fluoromuconolactone + H2O <=> 2-Maleylacetate + Hydrofluoric acid (R08121, EC 3.1.1.45). Catalysed by carboxymethylenebutenolidase: A1S_1741.
* 3-Fluorobenzoate <=> 3-Fluorocyclohexadiene-cis,cis-1,2-diol-1-carboxylate. 3-Fluorobenzoate + NADH + Oxygen + H+ <=> 3-Fluorocyclohexadiene-cis,cis-1,2-diol-1-carboxylate + NAD+ (R08108, EC 1.14.12.10). Catalysed by benzoate/toluate 1,2-dioxygenase subunit alpha: A1S_1215; benzoate/toluate 1,2-dioxygenase subunit beta: A1S_1214; benzoate/toluate 1,2-dioxygenase reductase component: A1S_1213.
* 3-Fluorocyclohexadiene-cis,cis-1,2-diol-1-carboxylate <=> 3-Fluorocatechol. 3-Fluorocyclohexadiene-cis,cis-1,2-diol-1-carboxylate + NAD+ <=> 3-Fluorocatechol + NADH + CO2 + H+ (R08111, EC 1.3.1.25). Catalysed by dihydroxycyclohexadiene carboxylate dehydrogenase: A1S_1212.
* 3-Fluorobenzoate <=> 5-Fluorocyclohexadiene-cis,cis-1,2-diol-1-carboxylate. 3-Fluorobenzoate + NADH + H+ + Oxygen <=> 5-Fluorocyclohexadiene-cis,cis-1,2-diol-1-carboxylate + NAD+ (R08109, EC 1.14.12.10). Catalysed by benzoate/toluate 1,2-dioxygenase subunit alpha: A1S_1215; benzoate/toluate 1,2-dioxygenase subunit beta: A1S_1214; benzoate/toluate 1,2-dioxygenase reductase component: A1S_1213.
* 5-Fluorocyclohexadiene-cis,cis-1,2-diol-1-carboxylate <=> 4-Fluorocatechol. 5-Fluorocyclohexadiene-cis,cis-1,2-diol-1-carboxylate + NAD+ <=> 4-Fluorocatechol + NADH + CO2 + H+ (R08112, EC 1.3.1.25). Catalysed by dihydroxycyclohexadiene carboxylate dehydrogenase: A1S_1212.
* 4-Fluorobenzoate <=> 4-Fluorocyclohexadiene-cis,cis-1,2-diol-1-carboxylate. 4-Fluorobenzoate + NADH + H+ + Oxygen <=> 4-Fluorocyclohexadiene-cis,cis-1,2-diol-1-carboxylate + NAD+ (R08110, EC 1.14.12.10). Catalysed by benzoate/toluate 1,2-dioxygenase subunit alpha: A1S_1215; benzoate/toluate 1,2-dioxygenase subunit beta: A1S_1214; benzoate/toluate 1,2-dioxygenase reductase component: A1S_1213.
* 4-Fluorocyclohexadiene-cis,cis-1,2-diol-1-carboxylate <=> 4-Fluorocatechol. 4-Fluorocyclohexadiene-cis,cis-1,2-diol-1-carboxylate + NAD+ <=> 4-Fluorocatechol + NADH + CO2 + H+ (R08113, EC 1.3.1.25). Catalysed by dihydroxycyclohexadiene carboxylate dehydrogenase: A1S_1212.
* Tetrachlorocatechol <=> Tetrachloro-cis,cis-muconate. Tetrachlorocatechol + Oxygen <=> Tetrachloro-cis,cis-muconate (R09134, EC 1.13.11.1). Catalysed by catechol 1,2-dioxygenase: A1S_1845.
* 2,3,5-Trichlorodienelactone <=> 2,3,5-Trichloromaleylacetate. 2,3,5-Trichlorodienelactone + H2O <=> 2,3,5-Trichloromaleylacetate (R09136, EC 3.1.1.45). Catalysed by carboxymethylenebutenolidase: A1S_1741.
* 3-Chloro-2-methyldienelactone <=> 3-Chloro-2-methylmaleylacetate. 3-Chloro-2-methyldienelactone + H2O <=> 3-Chloro-2-methylmaleylacetate (R09220, EC 3.1.1.45). Catalysed by carboxymethylenebutenolidase: A1S_1741.
* 2-Chloro-5-methyl-cis-dienelactone <=> 2-Chloro-5-methylmaleylacetate. 2-Chloro-5-methyl-cis-dienelactone + H2O <=> 2-Chloro-5-methylmaleylacetate (R09222, EC 3.1.1.45). Catalysed by carboxymethylenebutenolidase: A1S_1741.
* (R)-Lactate <=> Methylglyoxal. (R)-Lactate <=> Methylglyoxal + H2O (R09796, EC 4.2.1.130). Catalysed by D-lactate dehydratase / protein deglycase: A1S_2765.
* Links beta-Citronellol and (R)-(+)-Citronellal. beta-Citronellol + NAD+ <=> (R)-(+)-Citronellal + NADH + H+ (R10125, EC 1.1.1.-). Catalysed by citronellol/citronellal dehydrogenase: A1S_2411, A1S_3009.
* Links (-)-Citronellol and (S)-(-)-Citronellal. (-)-Citronellol + NAD+ <=> (S)-(-)-Citronellal + NADH + H+ (R10126, EC 1.1.1.-). Catalysed by citronellol/citronellal dehydrogenase: A1S_2411, A1S_3009.
* Methanesulfonic acid <=> Sulfite. Methanesulfonic acid + Reduced FMN + Oxygen <=> FMN + Sulfite + H2O + Formaldehyde (R10206, EC 1.14.14.34, 1.14.14.5). Catalysed by FMN reductase: A1S_3305; alkanesulfonate monooxygenase: A1S_0028.
* 2-Aminoethylphosphonate <=> Phosphonoacetaldehyde. 2-Aminoethylphosphonate + Oxygen + H2O <=> Phosphonoacetaldehyde + Ammonia + Hydrogen peroxide (R13389, EC 1.5.3.27). Catalysed by 2-(methylaminoethyl)phosphonate oxidase: A1S_1363.
* 3,24-Dioxocholest-4-en-26-oyl-CoA <=> 3-Oxochol-4-en-24-oyl-CoA. 3,24-Dioxocholest-4-en-26-oyl-CoA + CoA <=> 3-Oxochol-4-en-24-oyl-CoA + Propanoyl-CoA (R13467, EC 2.3.1.16). Catalysed by acetyl-CoA acyltransferase: A1S_0305.
* 3,22-Dioxochol-4-en-24-oyl-CoA <=> 3-Oxopregnene-20-carboxyl-CoA. 3,22-Dioxochol-4-en-24-oyl-CoA + CoA <=> 3-Oxopregnene-20-carboxyl-CoA + Acetyl-CoA (R13471, EC 2.3.1.16). Catalysed by acetyl-CoA acyltransferase: A1S_0305.
* 3-[(3aS,4S,5R,7aS)-5-Hydroxy-7a-methyl-1-oxooctahydro-1H-inden-4-yl]-3-oxopropanoyl-CoA <=> (3aS,4S,5R,7aS)-5-Hydroxy-7a-methyl-1-oxooctahydro-1H-indene-4-carboxyl-CoA + Acetyl-CoA. 3-[(3aS,4S,5R,7aS)-5-Hydroxy-7a-methyl-1-oxooctahydro-1H-inden-4-yl]-3-oxopropanoyl-CoA + CoA <=> (3aS,4S,5R,7aS)-5-Hydroxy-7a-methyl-1-oxooctahydro-1H-indene-4-carboxyl-CoA + Acetyl-CoA (R13479, EC 2.3.1.16). Catalysed by acetyl-CoA acyltransferase: A1S_0305.
* 9-Carboxy-6-methyl-3,7-dioxononanoyl-CoA <=> 7-Carboxy-4-methyl-5-oxoheptanoyl-CoA. 9-Carboxy-6-methyl-3,7-dioxononanoyl-CoA + CoA <=> 7-Carboxy-4-methyl-5-oxoheptanoyl-CoA + Acetyl-CoA (R13483, EC 2.3.1.16). Catalysed by acetyl-CoA acyltransferase: A1S_0305.
* Guanidine <=> Carboxyguanidine. ATP + Guanidine + HCO3- <=> ADP + Orthophosphate + Carboxyguanidine (R13626, EC 6.3.4.26). Catalysed by urea/guanidine carboxylase: A1S_1277.
* Carboxyguanidine <=> Urea-1-carboxylate. Carboxyguanidine + H2O <=> Urea-1-carboxylate + Ammonia (R13628, EC 3.5.1.140). Catalysed by carboxyguanidine deiminase: A1S_1275; carboxyguanidine deiminase: A1S_1276.

## Other genes on the map
* A1S_2850: putative acyl-CoA transferase/carnitine dehydratase [K01796; EC 5.1.99.4]
* A1S_1627: hypothetical protein [K04755]
* A1S_3306: putative sulfonate monooxygenase (MsuD) [K17228; EC 1.14.14.35]
* A1S_1111: enoyl-CoA hydratase/lyase [K18383; EC 4.1.2.61]

Name of this pathway: Microbial metabolism in diverse environments - Acinetobacter baumannii ATCC 17978
KEGG pathway acb01120

## Modules complete in this genome
* Pentose phosphate pathway, non-oxidative phase, fructose-6P => ribose-5P (M00007)
* Benzoate degradation, benzoate => catechol / methylbenzoate => methylcatechol (M00551)
* Catechol ortho-cleavage, catechol => 3-oxoadipate (M00568)
* Phosphate acetyltransferase-acetate kinase pathway, acetyl-CoA => acetate (M00579)
* CAM (Crassulacean acid metabolism), dark (M00168)

## Related pathways
* Glycolysis / Gluconeogenesis; Citrate cycle (TCA cycle); Pentose phosphate pathway; Fructose and mannose metabolism; Ascorbate and aldarate metabolism; Purine metabolism; Glycine, serine and threonine metabolism; Lysine biosynthesis; Lysine degradation; Tyrosine metabolism; Phenylalanine metabolism; Chlorocyclohexane and chlorobenzene degradation; Benzoate degradation; Fluorobenzoate degradation; Phosphonate and phosphinate metabolism; Inositol phosphate metabolism; Pyruvate metabolism; Xylene degradation; Toluene degradation; Chloroalkane and chloroalkene degradation; Naphthalene degradation; Aminobenzoate degradation; Glyoxylate and dicarboxylate metabolism; Nitrotoluene degradation; Styrene degradation; Methane metabolism; Carbon fixation by Calvin cycle; Other carbon fixation pathways; Vitamin B6 metabolism; Nicotinate and nicotinamide metabolism; Atrazine degradation; Pinene, camphor and geraniol degradation; Nitrogen metabolism; Sulfur metabolism; Caprolactam degradation
